4 hydroxyphenylacetate catabolism in an organism or community that the file does not name
Subsystem of NT5004 (franciscozorrilla/melanie_screen_GEMs), a genome-scale metabolic model of an organism or community that the file does not name. It holds 7 reactions and 3 genes.
The model file names no subsystems; reactions are grouped by the subsystem or pathway that their identifiers have in BiGG, VMH, KEGG or MetaCyc, so a group may be only a fragment of its pathway.

1. 4 hydroxyphenylacetate 3 monooxygenase FADH2 (4HOXPACMOF), EC 1.14.14.9
   FADH2 + O2 + 4-Hydroxyphenylacetate => FAD + H2O + 3-4-Dihydroxyphenylacetate  (cytosol)
   Genes: NZ_CP040530_1_3509

2. 3 4 dihydroxyphenylacetate 2 3 dioxygenase (DHPDO), EC 1.13.11.15
   O2 + 3-4-Dihydroxyphenylacetate => H+ + 2-Hydroxy-5-carboxymethylmuconate-Semialdehyde  (cytosol)
   Genes: NZ_CP040530_1_3836

3. 4 carboxy 2 hydroxymuconate 6 semialdehyde dehydrogenase (CMCMSAD), EC 1.2.1.60
   H2O + NAD+ + 2-Hydroxy-5-carboxymethylmuconate-Semialdehyde => 2 H+ + NADH + 5-Carboxymethyl-2-hydroxymuconate  (cytosol)

4. 4 hydroxyphenylacetate 3 monooxygenase nadh (HPA3MO), EC 1.14.14.9
   H+ + NADH + O2 + 4-Hydroxyphenylacetate => H2O + NAD+ + 3-4-Dihydroxyphenylacetate  (cytosol)
   Genes: NZ_CP040530_1_3509

5. 5 carboxy 2 oxohept 3 enedioate decarboxylation (OPTCCL)
   H+ + 5-Carboxy-2-oxohept-3-enedioate => CO2 + 2-Hydroxyhepta-2-4-dienedioate  (cytosol)
   Genes: NZ_CP040530_1_1778

6. 2hh24dd hydratase (2HH24DDH)
   H2O + 2-Hydroxyhepta-2-4-dienedioate => 4-Hydroxy-2-ketopimelate  (cytosol)

7. 4h2kpi Lyase (4H2KPILY), EC 4.1.2.52
   4-Hydroxy-2-ketopimelate => Pyruvate + Succinic semialdehyde  (cytosol)